A KEGG organism pathway
Organism: Methanosphaera sp. BMS (Prokaryotes > Archaea > Methanobacteriota > Methanosphaera)
Derived from the reference map by orthology, which does not show that the pathway is active here.
Only part of this genome's gene assignments is listed here.

[Genes]
  AW729_07615: signal recognition particle [K03106; EC 3.6.5.4]

Name of this pathway: Bacterial secretion system - Methanosphaera sp. BMS
KEGG pathway metb03070
Class: Environmental Information Processing > Membrane transport
